# Phosphotransferase system (PTS) - Neisseria meningitidis alpha14 (cnl strain)
KEGG pathway nmi02060
Organism: Neisseria meningitidis alpha14 (cnl strain) (Prokaryotes > Bacteria > Betaproteobacteria > Neisseria)
Genes are placed on KEGG's reference pathway by orthology. The organism may not use every step.
Class: Environmental Information Processing > Membrane transport

Interactions and regulation (reference wiring, genes placed by orthology)
* ptsI activates ptsH by phosphorylation.
* ptsH activates NMO_0122 [manXa] by phosphorylation.
* NMO_0122 [manXa] is linked to D-Mannose 6-phosphate (relation type not given).
* D-Mannose is linked to NMO_0122 [manXa] (relation type not given).
* Nitrogen is linked to ptsN (relation type not given).

Genes
* ptsI (NMO_0124): phosphoenolpyruvate-protein phosphotransferase [K08483; EC 2.7.3.9]
* ptsH (NMO_0123): phosphocarrier protein HPr [K02784]
* NMO_0122: putative mannose-specific phosphotransferase system component IIAB [K02793; EC 2.7.1.191]
* ptsN (NMO_0626): nitrogen regulatory IIA protein [K02806; EC 2.7.1.-]
